999416.50 (emmamglass/PATHGENN): Glycine, serine and threonine metabolism
Organism: Parabacteroides distasonis CL03T12C09
26 reactions and 35 genes.
The model file names no subsystems; reactions are grouped by the subsystem or pathway that their identifiers have in BiGG, VMH, KEGG or MetaCyc, so a group may be only a fragment of its pathway.
Gene identifiers with a prefix, such as pdi:BDI_1107, appear to be sequence matches in KEGG and can belong to other species.

1. L-O-Phosphoserine phosphohydrolase, EC 3.1.3.3
   phosphoserine + H2O => Phosphate + L-Serine  (cytosol)
   Genes: pdi:BDI_1107 or pcat:Pcatena_05720

2. Cdp-Diacylglycerol:L-Serine 3-Phosphatidyltransferase, EC 2.7.8.8
   L-Serine + CDP-diacylglycerol <=> CMP + ps_BS + H+  (cytosol)
   Genes: parc:CI960_19045 or sand:H3309_10545

3. L-Serine Ammonia-Lyase, EC 4.2.1.13, 4.3.1.17, 4.3.1.19
   L-Serine => NH3 + Pyruvate  (cytosol)
   Genes: pdi:BDI_1340 or pdi:BDI_1979

4. Tryptophan Synthase, EC 4.2.1.20
   L-Serine + Indoleglycerol phosphate <=> H2O + L-Tryptophan + Glyceraldehyde3-phosphate  (cytosol)
   Genes: parc:CI960_06870 or parc:CI960_06900 or pdi:BDI_3266

5. 5,10-Methylenetetrahydrofolate:glycine hydroxymethyltransferase, EC 2.1.2.1
   L-Serine + Tetrahydrofolate <=> H2O + Glycine + 5-10-Methylenetetrahydrofolate  (cytosol)
   Genes: pdi:BDI_1271

6. Rxn0-5234.M.Chlamyexp.L-Allo-Threonine, EC 4.1.2.48, 4.1.2.49, 4.1.2.5
   L-Allothreonine <=> Glycine + Acetaldehyde  (cytosol)
   Genes: parc:CI960_11770

7. Threonine Aldolase, EC 4.1.2.5
   L-Threonine <=> Glycine + Acetaldehyde  (cytosol)
   Genes: parc:CI960_11770

8. Acetyl-Coa:Glycine C-Acetyltransferase, EC 2.3.1.29
   Acetyl-CoA + Glycine <=> L-2-Amino-acetoacetate + CoA  (cytosol)
   Genes: pdi:BDI_1237 or pdi:BDI_2951

9. L-Threonine:NAD+ oxidoreductase, EC 1.1.1.103
   NAD + L-Threonine <=> NADH + H+ + L-2-Amino-acetoacetate  (cytosol)
   Genes: fek:C1H87_02770

10. Glycine-Cleavage Complex (Lipoylprotein), Mitochondrial, EC 1.4.4.2
   Glycine + H+ + Lipoylprotein <=> CO2 + S-Aminomethyldihydrolipoylprotein  (cytosol)
   Genes: parc:CI960_12675

11. S-Aminomethyldihydrolipoylprotein:(6S)-Tetrahydrofolate Aminomethyltransferase (Ammonia-Forming), EC 2.1.2.10
   S-Aminomethyldihydrolipoylprotein + Tetrahydrofolate <=> NH3 + 5-10-Methylenetetrahydrofolate + Dihydrolipolprotein  (cytosol)
   Genes: parc:CI960_05055

12. dihydrolipoylprotein:NAD+ oxidoreductase, EC 1.8.1.4
   Dihydrolipolprotein + NAD <=> Lipoylprotein + NADH + H+  (cytosol)
   Genes: pdi:BDI_0690 or pdi:BDI_3052

13. R09800, EC 3.5.4.44
   Ectoine + H2O <=> (2S)-2-acetamido-4-aminobutanoate  (cytosol)
   Genes: bmul:NP80_5360 or bic:LMTR13_25345 or rel:REMIM1_PE00247

14. Aspartate Kinase, EC 2.7.2.4
   ATP + L-Aspartate <=> 4-Phospho-L-aspartate + ADP  (cytosol)
   Genes: pdi:BDI_2021 or pdi:BDI_0261 or parc:CI960_02860

15. Aspartate-Semialdehyde Dehydrogenase, EC 1.2.1.11
   NADPH + H+ + 4-Phospho-L-aspartate <=> NADP + Phosphate + L-Aspartate4-semialdehyde  (cytosol)
   Genes: pdi:BDI_3269 or kci:CKCE_0405

16. L-2,4-diaminobutyrate:2-oxoglutarate 4-aminotransferase, EC 2.6.1.-, 2.6.1.76
   L-Aspartate4-semialdehyde + L-Glutamate <=> L-2,4-Diaminobutyrate + 2-Oxoglutarate  (cytosol)
   Genes: pbh:AAW51_2718

17. 3Php Transaminase, EC 2.6.1.52
   2-Oxoglutarate + phosphoserine <=> 3-Phosphonooxypyruvate + L-Glutamate  (cytosol)
   Genes: pdi:BDI_0505

18. Phosphoglycerate Dehydrogenase, EC 1.1.1.95
   NAD + 3-Phosphoglycerate <=> NADH + H+ + 3-Phosphonooxypyruvate  (cytosol)
   Genes: pdi:BDI_0506

19. Homoserine Dehydrogenase, EC 1.1.1.3
   L-Homoserine + NAD <=> NADH + H+ + L-Aspartate4-semialdehyde  (cytosol)
   Genes: pdi:BDI_0261

20. Homoserine Dehydrogenase, EC 1.1.1.3
   NADP + L-Homoserine <=> NADPH + H+ + L-Aspartate4-semialdehyde  (cytosol)
   Genes: pdi:BDI_0261

21. D-Glycerate Dehydrogenase, EC 1.1.1.26, 1.1.1.29, 1.1.1.81
   NAD + Glycerate <=> NADH + H+ + Hydroxypyruvate  (cytosol)
   Genes: parc:CI960_05625 or parc:CI960_21030

22. O-Phospho-L-homoserine phospho-lyase (adding water), EC 4.2.3.1, 4.2.99.2
   O-Phospho-L-homoserine + H2O => Phosphate + L-Threonine  (cytosol)
   Genes: parc:CI960_04710

23. L-serine dehydratase, EC 4.3.1.19
   L-Threonine => NH3 + 2-Oxobutyrate  (cytosol)
   Genes: pdi:BDI_1979

24. D-Serine Ammonia-Lyase, EC 4.3.1.18
   D-Serine => NH3 + Pyruvate  (cytosol)
   Genes: cell:CBR65_17625

25. Creatine amidinohydrolase, EC 3.5.3.3
   Creatine + H2O => Urea + Sarcosine  (cytosol)
   Genes: apm:HIMB5_00002710

26. SARCOX-RXN, EC 1.5.3.1
   Sarcosine + H2O + O2 => H2O2 + Glycine + Formaldehyde  (cytosol)
   Genes: psyt:DSAG12_02398